Path2Models BMID000000142525: Zeatin biosynthesis
Organism: Listeria monocytogenes ATCC 19117
1 reaction and 1 gene.
The model assigns no subsystems; reactions are grouped by the KEGG pathway of their KEGG reaction, so a group may be only a fragment of its pathway. Arrows are two-way because the pipeline did not curate directions.

1. delta2-isopentenyl-diphosphate:tRNA isopentenyltransferase, EC 2.5.1.75, 2.5.1.8
   Dimethylallyl diphosphate + polynucleotide <=> diphosphate(3-) + tRNA containing 6-isopentenyladenosine  (intracellular)
   Genes: LMOATCC19117_1302